# Toluene degradation - Acinetobacter baumannii AYE
KEGG pathway aby00623
Organism: Acinetobacter baumannii AYE (Prokaryotes > Bacteria > other Gammaproteobacteria > Acinetobacter)
Projected from a reference pathway through KEGG orthologs, so not all of it need apply to this organism.
Class: Metabolism > Xenobiotics biodegradation and metabolism

## Reactions
* 4-Methylcatechol => 3-Methyl-cis,cis-hexadienedioate. 4-Methylcatechol + Oxygen <=> 3-Methyl-cis,cis-hexadienedioate (R05299, EC 1.13.11.1). Catalysed by catechol 1,2-dioxygenase: catA (ABAYE1718).
* 3-Methyl-cis,cis-hexadienedioate => 4-Methylmuconolactone. 4-Methylmuconolactone <=> 3-Methyl-cis,cis-hexadienedioate (R05300, EC 5.5.1.1). Catalysed by muconate cycloisomerase: catB (ABAYE1720).
* 3-Methyl-cis,cis-hexadienedioate <=> 3-Methylmuconolactone (R09229, EC 5.5.1.1). Catalysed by muconate cycloisomerase: catB.
